One subsystem of SRR9275225.asm1 (Gibbons-Lab/2021_microbiome_course_data), a genome-scale metabolic model of an organism or community that the file does not name: 3 reactions.
The model file names no subsystems; reactions are grouped by the subsystem or pathway that their identifiers have in BiGG, VMH, KEGG or MetaCyc, so a group may be only a fragment of its pathway.

- Flavin mononucleotide reduced C17H21N4O9P + Hexanesulfonate + O2 => FMN C17H19N4O9P + H2O + H+ + Hexanal + Sulfite in the cytosol. FMN dependent monooxygenase  hexanesulfonate, no gene assigned. MetaNetX MNXR99490.
- 3 H2O + Hydrogen sulfide + 3 Nicotinamide adenine dinucleotide phosphate <=> 5 H+ + 3 Nicotinamide adenine dinucleotide phosphate - reduced + Sulfite in the cytosol. Sulfite reductase  NADPH2 (EC 1.8.1.2), no gene assigned. Rhea 13801, 13802; KEGG R00858; MetaNetX MNXR104650.
- Flavin mononucleotide reduced C17H21N4O9P + O2 + Taurine => Aminoacetaldehyde C2H5NO + FMN C17H19N4O9P + H2O + H+ + Sulfite in the cytosol. FMN dependent monooxygenase  taurine, no gene assigned. MetaNetX MNXR99492.

Subsystem: Phosphate and sulfur